One subsystem of AGORA2 Klebsiella pneumoniae 342, a genome-scale metabolic model of Klebsiella pneumoniae 342, version 2.01: 30 reactions and 72 genes.
Reactions are grouped by the subsystem they have in other AGORA2 strains.

1. Aminoacetone:Oxygen Oxidoreductase (Deaminating) (Flavin-Containing), EC 1.4.3.21, 1.4.3.4, 1.4.3.6
   ammonioacetone + H2O + O2 => Hydrogen peroxide + methylglyoxal + Ammonium  (cytoplasm)
   Genes: KPK_RS14315

2. aspartate kinase, irreversible
   L-aspartate + ATP => 4-Phospho-L-aspartate + ADP  (cytoplasm)
   Genes: 507522.6.4668.peg or 507522.6.5137.peg or 507522.6.5294.peg

3. aspartate-semialdehyde dehydrogenase, EC 1.2.1.11
   L-Aspartate 4-semialdehyde + NADP+ + phosphate <=> 4-Phospho-L-aspartate + H+ + NADPH  (cytoplasm)
   Genes: 507522.6.1593_2.peg or 507522.6.2676_2.peg or 507522.6.535_2.peg

4. Choline sulfate sulfohydrolase, EC 3.1.6.6
   Choline sulfate + H2O => Choline + H+ + sulfate  (cytoplasm)
   Genes: KPK_RS25400

5. choline dehydrogenase, EC 1.1.1.-, 1.1.1.1
   Choline + NAD+ => betaine aldehyde + H+ + NADH  (cytoplasm)
   Genes: KPK_RS08685 or WP_071822053.1 or KPK_RS18950 or WP_009486244.1 or WP_012542063.1 or KPK_RS11965 or WP_012967962.1 or WP_012541151.1 or KPK_RS01175 or KPK_RS23615 or KPK_RS00345 or KPK_RS13140 or WP_041165372.1 or WP_012541772.1 or WP_050774485.1 or WP_012541459.1 or WP_012540363.1 or WP_012543067.1 or KPK_RS10110 or KPK_RS11130

6. betaine-aldehyde dehydrogenase, EC 1.2.1.8
   betaine aldehyde + H2O + NAD+ => glycine betaine + 2 H+ + NADH  (cytoplasm)
   Genes: KPK_RS18945

7. betaine-aldehyde dehydrogenase, EC 1.2.1.8
   betaine aldehyde + H2O + NADP+ => glycine betaine + 2 H+ + NADPH  (cytoplasm)
   Genes: KPK_RS18945

8. Creatine amidinohydrolase
   creatine + H2O <=> Sarcosine + Urea  (cytoplasm)
   Genes: KPK_RS05605

9. pro-D[c]:oxygen oxidoreductase (deaminating), EC 1.4.3.3
   O2 + D-proline => 1-pyrroline-2-carboxylate + Hydrogen peroxide + H+  (cytoplasm)
   Genes: WP_012542952.1 or KPK_RS22885

10. homoserine dehydrogenase (NADH), EC 1.1.1.3
   L-homoserine + NAD+ <=> L-Aspartate 4-semialdehyde + H+ + NADH  (cytoplasm)
   Genes: 507522.6.4668_1.peg or 507522.6.5294_1.peg

11. homoserine dehydrogenase (NADPH), EC 1.1.1.3
   L-homoserine + NADP+ <=> L-Aspartate 4-semialdehyde + H+ + NADPH  (cytoplasm)
   Genes: 507522.6.4668.peg or 507522.6.5294.peg

12. homoserine kinase, EC 2.7.1.39
   ATP + L-homoserine => ADP + H+ + O-phosphonato-L-homoserine(2-)  (cytoplasm)
   Genes: 507522.6.4667_6.peg

13. Threonine Synthase, EC 4.2.3.1
   H2O + O-phosphonato-L-homoserine(2-) => phosphate + L-threonine  (cytoplasm)
   Genes: 507522.6.4666.peg

14. Threonine aldolase
   L-threonine => Acetaldehyde + Glycine  (cytoplasm)
   Genes: 507522.6.3670.peg

15. glycine-cleavage complex, EC 1.4.4.2
   Glycine + H+ + Lipoylprotein => S-Aminomethyldihydrolipoylprotein + CO2  (cytoplasm)
   Genes: KPK_RS03680 or WP_012541370.1

16. glycine cleavage complex, EC 2.1.2.10
   S-Aminomethyldihydrolipoylprotein + 5,6,7,8-Tetrahydrofolate => Dihydrolipolprotein + 5,10-Methylenetetrahydrofolate + Ammonium  (cytoplasm)
   Genes: (KPK_RS03675 and KPK_RS03670) or WP_012540904.1 or KPK_RS06345

17. glycine-cleavage complex, EC 1.8.1.4
   Dihydrolipolprotein + NAD+ => H+ + Lipoylprotein + NADH  (cytoplasm)
   Genes: (KPK_RS03675 and KPK_RS03680) or (unknown gene and KPK_RS03675 and unknown gene) or WP_041165322.1

18. glycine C-acetyltransferase irreversible
   Acetyl-CoA + Glycine => L-2-amino-3-oxobutanoic acid + CoA  (cytoplasm)
   Genes: 507522.6.359_4.peg

19. L-threonine dehydrogenase, EC 1.1.1.103
   NAD+ + L-threonine => L-2-amino-3-oxobutanoic acid + H+ + NADH  (cytoplasm)
   Genes: 507522.6.360.peg

20. L-Threonine Deaminase, EC 4.3.1.19
   L-threonine => 2-Oxobutanoate + Ammonium  (cytoplasm)
   Genes: 507522.6.2134_2.peg or 507522.6.5267_3.peg

21. O-carbamoyl-L-serine ammonia-lyase (decarboxylating; pyruvate-forming)
   H2O + H+ + O-Carbamoyl-L-serine <=> CO2 + 2 Ammonium + Pyruvate  (cytoplasm)
   Genes: WP_012540721.1 or WP_004151445.1

22. serine-pyruvate aminotransferase, EC 2.6.1.51
   Pyruvate + L-serine <=> L-alanine + 3-hydroxypyruvate  (cytoplasm)
   Genes: KPK_RS12450 and KPK_RS12450

23. glycerate dehydrogenase, EC 1.1.1.29
   H+ + 3-hydroxypyruvate + NADH <=> D-glycerate + NAD+  (cytoplasm)
   Genes: WP_012542060.1 or WP_012542060.1

24. Glycerate dehydrogenase (NADP), EC 1.1.1.79, 1.1.1.81
   H+ + 3-hydroxypyruvate + NADPH <=> D-glycerate + NADP+  (cytoplasm)
   Genes: WP_012542060.1 or WP_012542060.1

25. 3-Phospho-D-glycerateNAD+ 2-oxidoreductase, EC 1.1.1.95
   3-Phospho-D-glycerate + NAD+ <=> 3-phosphonatooxypyruvate(3-) + H+ + NADH  (cytoplasm)
   Genes: 507522.6.1272.peg or 507522.6.1336.peg or 507522.6.2158.peg or 507522.6.2829.peg or 507522.6.3934.peg or 507522.6.3935.peg or 507522.6.4396.peg or 507522.6.4616.peg or 507522.6.475.peg or 507522.6.959.peg

26. Phosphoserine Transaminase, EC 2.6.1.52
   3-phosphonatooxypyruvate(3-) + L-glutamate => 2-Oxoglutarate + O-Phospho-L-serine  (cytoplasm)
   Genes: 507522.6.3637_2.peg

27. Phosphoserine Phosphatase (L-Serine), EC 3.1.3.3
   H2O + O-Phospho-L-serine => phosphate + L-serine  (cytoplasm)
   Genes: 507522.6.1414_6.peg or 507522.6.3028_4.peg or 507522.6.4357_4.peg or 507522.6.4684_4.peg

28. L-Serine hydro-lyase (adding homocysteine)
   Hydrogen sulfide + L-serine => L-cysteine + H2O  (cytoplasm)
   Genes: WP_041165419.1 or KPK_RS03440

29. glycine hydroxymethyltransferase
   L-serine + 5,6,7,8-Tetrahydrofolate => Glycine + H2O + 5,10-Methylenetetrahydrofolate  (cytoplasm)
   Genes: 507522.6.1423.peg

30. d_Serine deaminase, EC 4.3.1.18
   D-serine => Ammonium + Pyruvate  (cytoplasm)
   Genes: KPK_RS00095 or WP_012967013.1

Subsystem: Glycine, serine, alanine, and threonine metabolism